Novobiocin biosynthesis - Leptospira interrogans serovar Linhai
KEGG pathway lis00401
Organism: Leptospira interrogans serovar Linhai (Prokaryotes > Bacteria > Spirochaetota > Leptospira)
Genes are placed on KEGG's reference pathway by orthology. The organism may not use every step.
Class: Metabolism > Biosynthesis of other secondary metabolites

Reactions:
  L-Tyrosine <=> 3-(4-Hydroxyphenyl)pyruvate. L-Tyrosine + 2-Oxoglutarate <=> 3-(4-Hydroxyphenyl)pyruvate + L-Glutamate (R00734, EC 2.6.1.1, 2.6.1.9). Catalysed by aspartate aminotransferase: LIL_11915; histidinol-phosphate aminotransferase: hisC (LIL_11112).
  Prephenate => 3-(4-Hydroxyphenyl)pyruvate. Prephenate + NAD+ <=> 3-(4-Hydroxyphenyl)pyruvate + CO2 + NADH + H+ (R01728, EC 1.3.1.12). Catalysed by prephenate dehydrogenase: tyrA (LIL_11174).
